succinate to cytochrome bo oxidase electron transfer in Serinicoccus marinus
Subsystem of Serinicoccus-marinus (paromita98/RECONSTRUCTION-OF-GENOME-SCALE-METABOLIC-MODEL), a genome-scale metabolic model of Serinicoccus marinus. It holds 6 reactions and 1 gene.

reaction | equation | compartment | EC | gene rule | PMID
fumarate reductase | Fumarate + Menaquinol 8 => Succinate + Menaquinone 8 | cytosol | 1.3.5.1 | NZ_CP043808_1_520399_521127 | -
fumarate reductase complex (i.e. FRD, involved in anaerobic respiration, repressed in aerobic respiration) | Succinate + Ubiquinone-8 => Fumarate + Ubiquinol-8 | cytosol | 1.3.5.1 | - | -
fumarate reductase | Fumarate + 2-Demethylmenaquinol 8 => Succinate + 2-Demethylmenaquinone 8 | cytosol | 1.3.5.1 | NZ_CP043808_1_520399_521127 | -
Succinic dehydrogenase | Succinate + Ubiquinone-6 => Fumarate + Ubiquinol-6 | cytosol | 1.3.5.1 | - | -
succinate dehydrogenase (menaquinol 7:0 proton) | Fumarate [cytosol] + mql7 [extracellular space] <=> Succinate [cytosol] + Menaquinone 7 [extracellular space] | several | 1.3.5.1 | NZ_CP043808_1_520399_521127 | -
succinate dehydrogenase (methylmenaquinol 7: 0proton) | Fumarate [cytosol] + methymenaquinol 7 [extracellular space] => Succinate [cytosol] + methylmenaquinone 7 [extracellular space] | several | 1.3.5.1 | NZ_CP043808_1_520399_521127 | -